SRR9222488.asm1 (Gibbons-Lab/2021_microbiome_course_data): Transport (part 2 of 2)
Organism: an organism or community that the file does not name
182 reactions and 160 genes.
The model file names no subsystems; reactions are grouped by the subsystem or pathway that their identifiers have in BiGG, VMH, KEGG or MetaCyc, so a group may be only a fragment of its pathway.

96. L-leucine transport in via sodium symport (LEUt4rpp)
   L-Leucine [periplasm] + Sodium [periplasm] <-> L-Leucine [cytosol] + Sodium [cytosol]
   Genes: k79_110_191

97. L leucine reversible transport via proton symport (LEUt2r)
   H+ [extracellular space] + L-Leucine [extracellular space] -> H+ [cytosol] + L-Leucine [cytosol]
   Genes: k79_110_191

98. Laminoribiose transport via ABC-transporter (LMN2abc)
   ATP [cytosol] + H2O [cytosol] + Laminaribiose [extracellular space] -> ADP [cytosol] + H+ [cytosol] + Laminaribiose [cytosol] + Phosphate [cytosol]
   Genes: k79_2_2 and k79_2_3

99. MALTHPabc
   ATP [cytosol] + H2O [cytosol] + Maltoheptaose [extracellular space] -> ADP [cytosol] + H+ [cytosol] + Maltoheptaose [cytosol] + Phosphate [cytosol]
   Genes: k79_112_27 and k79_35_3

100. Maltohexaose transport via ABC system (MALTHXabc)
   ATP [cytosol] + H2O [cytosol] + Maltohexaose [extracellular space] -> ADP [cytosol] + H+ [cytosol] + Maltohexaose [cytosol] + Phosphate [cytosol]
   Genes: k79_2_2 and k79_2_3 and k79_35_3

101. Maltotriose transport via ABC system (MALTTRabc), EC 3.6.3
   ATP [cytosol] + H2O [cytosol] + Maltotriose [extracellular space] -> ADP [cytosol] + H+ [cytosol] + Maltotriose [cytosol] + Phosphate [cytosol]
   Genes: k79_2_3 or (k79_2_2 and k79_2_3) or (k79_2_2 and k79_2_3 and k79_35_3)

102. Maltose transport via ABC system (MALTabc), EC 3.6.3.19
   ATP [cytosol] + H2O [cytosol] + Maltose [extracellular space] -> ADP [cytosol] + H+ [cytosol] + Maltose [cytosol] + Phosphate [cytosol]
   Genes: k79_2_3 or k79_35_3 or (k79_108_45 and k79_112_26) or (k79_112_26 and k79_112_27) or (k79_112_27 and k79_35_3) or (k79_2_2 and k79_2_3) or (k79_112_25 and k79_112_26 and k79_112_27 and k79_35_3)

103. Maltose transport via PEP:Pyr PTS (MALTpts)
   Maltose [extracellular space] + Phosphoenolpyruvate [cytosol] -> Maltose 6'-phosphate [cytosol] + Pyruvate [cytosol]
   Genes: (k79_66_73 and k79_66_74) or (k79_66_75 and k79_66_76) or (k79_116_73 and k79_66_73 and k79_66_74 and k79_66_76)

104. Malate HNa lactate antiporter (MALt10)
   2 H+ [extracellular space] + L-Lactate [cytosol] + L-Malate [extracellular space] + Sodium [cytosol] -> 2 H+ [cytosol] + L-Lactate [extracellular space] + L-Malate [cytosol] + Sodium [extracellular space]
   Genes: k79_94_97

105. L malate reversible transport via proton symport (MALt2r)
   H+ [extracellular space] + L-Malate [extracellular space] -> H+ [cytosol] + L-Malate [cytosol]
   Genes: k79_82_57

106. Mannobiose transport via ABC transporter (MANBabc)
   ATP [cytosol] + H2O [cytosol] + Mannobiose (beta-1,4) [extracellular space] -> ADP [cytosol] + H+ [cytosol] + Mannobiose (beta-1,4) [cytosol] + Phosphate [cytosol]
   Genes: k79_114_77

107. Mannotriose transport via ABC transporter (MANTRabc)
   ATP [cytosol] + H2O [cytosol] + Mannotriose (beta-1,4) [extracellular space] -> ADP [cytosol] + H+ [cytosol] + Mannotriose (beta-1,4) [cytosol] + Phosphate [cytosol]
   Genes: k79_114_77

108. D-mannose transport via PEP:Pyr PTS (MANpts)
   D-Mannose [extracellular space] + Phosphoenolpyruvate [cytosol] -> D-Mannose 6-phosphate [cytosol] + Pyruvate [cytosol]
   Genes: k79_77_79 or k79_81_30 or (k79_66_73 and k79_66_74) or (k79_77_78 and k79_77_80) or (k79_77_79 and k79_77_80) or (k79_114_92 and k79_66_73 and k79_66_74) or (k79_66_73 and k79_66_74 and k79_77_79) or (k79_66_73 and k79_66_74 and k79_77_80) or (k79_77_78 and k79_77_79 and k79_77_80) or (k79_114_92 and k79_66_73 and k79_66_74 and k79_66_76)

109. Melibiose transport via ABC system (import) (MELIBabc)
   ATP [cytosol] + H2O [cytosol] + Melibiose [extracellular space] -> ADP [cytosol] + H+ [cytosol] + Melibiose [cytosol] + Phosphate [cytosol]
   Genes: k79_2_2 and k79_2_3

110. L-Methionine S-oxide transport via ABC system (METSOX1abc)
   ATP [cytosol] + H2O [cytosol] + L-Methionine Sulfoxide [extracellular space] -> ADP [cytosol] + H+ [cytosol] + L-Methionine Sulfoxide [cytosol] + Phosphate [cytosol]
   Genes: (k79_104_31 and k79_74_44) or (k79_74_44 and k79_74_45)

111. L-Methionine R-oxide transport via ABC system (METSOX2abc)
   ATP [cytosol] + H2O [cytosol] + L-methionine-R-sulfoxide [extracellular space] -> ADP [cytosol] + H+ [cytosol] + L-methionine-R-sulfoxide [cytosol] + Phosphate [cytosol]
   Genes: (k79_104_31 and k79_74_44) or (k79_74_44 and k79_74_45)

112. L methionine R oxide transport via ABC system (METSRabc)
   ATP [cytosol] + H2O [cytosol] + L methionine R oxide [extracellular space] -> ADP [cytosol] + H+ [cytosol] + L methionine R oxide [cytosol] + Phosphate [cytosol]
   Genes: (k79_102_10 and k79_102_11 and k79_59_9) or (k79_74_43 and k79_74_44 and k79_74_45)

113. L methionine S oxide transport via ABC system (METSabc)
   ATP [cytosol] + H2O [cytosol] + L Methionine S oxide [extracellular space] -> ADP [cytosol] + H+ [cytosol] + L Methionine S oxide [cytosol] + Phosphate [cytosol]
   Genes: (k79_102_10 and k79_102_11 and k79_59_9) or (k79_74_43 and k79_74_44 and k79_74_45)

114. L-methionine transport via ABC system (METabc)
   ATP [cytosol] + H2O [cytosol] + L-Methionine [extracellular space] -> ADP [cytosol] + H+ [cytosol] + L-Methionine [cytosol] + Phosphate [cytosol]
   Genes: k79_102_10 or k79_104_30 or k79_110_139 or k79_35_6 or k79_59_9 or (k79_104_29 and k79_74_44) or (k79_104_30 and k79_104_31) or (k79_104_30 and k79_74_45) or (k79_102_10 and k79_102_11 and k79_59_9) or (k79_104_29 and k79_104_30 and k79_104_31) or (k79_104_29 and k79_104_30 and k79_74_45) or (k79_104_29 and k79_104_31 and k79_74_44) or (k79_104_29 and k79_74_44 and k79_74_45) or (k79_74_43 and k79_74_44 and k79_74_45)

115. D-Mannitol 1-phosphate transport (transport mechanism unknown - evidence from biolog data) (MNL1P_Et)
   D-Mannitol 1-phosphate [extracellular space] <-> D-Mannitol 1-phosphate [cytosol]

116. Mannitol transport via PEP:Pyr PTS (MNLpts)
   D-Mannitol [extracellular space] + Phosphoenolpyruvate [cytosol] -> D-Mannitol 1-phosphate [cytosol] + Pyruvate [cytosol]
   Genes: k79_66_73 and k79_66_74

117. Manganese transport via ABC system (MNabc), EC 3.6.3.35
   ATP [cytosol] + H2O [cytosol] + Manganese [extracellular space] -> ADP [cytosol] + H+ [cytosol] + Manganese [cytosol] + Phosphate [cytosol]
   Genes: k79_108_14 or k79_50_65 or (k79_114_74 and k79_114_75) or (k79_114_75 and k79_114_79) or (k79_114_75 and k79_47_9)

118. Molybdate transport via ABC system (MOBDabc), EC 3.6.3.29
   ATP [cytosol] + H2O [cytosol] + Molybdate [extracellular space] -> ADP [cytosol] + H+ [cytosol] + Molybdate [cytosol] + Phosphate [cytosol]
   Genes: k79_116_45 or k79_116_46 or k79_17_48 or k79_67_116 or k79_94_86 or (k79_116_45 and k79_116_46) or (k79_116_45 and k79_17_48) or (k79_116_45 and k79_67_116) or (k79_116_46 and k79_17_48) or (k79_116_45 and k79_116_46 and k79_17_48) or (k79_116_45 and k79_116_46 and k79_67_116)

119. Methanesulfonate transport via ABC system (MSO3abc)
   ATP [cytosol] + H2O [cytosol] + Methanesulfonate [extracellular space] -> ADP [cytosol] + H+ [cytosol] + Methanesulfonate [cytosol] + Phosphate [cytosol]
   Genes: k79_22_58

120. NADH: quinone oxidoreductas, NQR-type (NADHNQR)
   4 H+ [cytosol] + Sodium [cytosol] + NADH [cytosol] + Ubiquinone-8 [cytosol] -> 3 H+ [periplasm] + Sodium [periplasm] + NAD+ [cytosol] + Ubiquinol-8 [cytosol]
   Genes: k79_82_84 and k79_82_86

121. Potassium/sodium symport system (periplasm) (NAKt2pp)
   Potassium [periplasm] + Sodium [periplasm] -> Potassium [cytosol] + Sodium [cytosol]
   Genes: k79_114_66

122. Potassium transport via uniport (facilitated diffusion) (Kt1)
   Potassium [extracellular space] <-> Potassium [cytosol]
   Genes: k79_17_57 or k79_64_3 or k79_77_53

123. Ammonium transport out via K+ antiport (NH4t4)
   Potassium [cytosol] + Ammonium [extracellular space] -> Potassium [extracellular space] + Ammonium [cytosol]
   Genes: k79_116_134

124. Sodium proton antiporter (H:NA is 2) (NAt3_2)
   2 H+ [extracellular space] + Sodium [cytosol] -> 2 H+ [cytosol] + Sodium [extracellular space]
   Genes: k79_1_33 or (k79_1_33 and k79_94_97)

125. Ammonia ireversible transport (periplasm) (NH4tpp_1)
   H+ [periplasm] + Ammonium [periplasm] -> H+ [cytosol] + Ammonium [cytosol]
   Genes: k79_116_134

126. Nickel transport via ABC system (NIabc), EC 3.6.3.24
   ATP [cytosol] + H2O [cytosol] + Nickel [extracellular space] -> ADP [cytosol] + H+ [cytosol] + Nickel [cytosol] + Phosphate [cytosol]
   Genes: k79_104_29 or k79_66_20 or (k79_47_23 and k79_66_22) or (k79_66_18 and k79_96_56)

127. OXAt_1
   Oxalate [extracellular space] <-> Oxalate [cytosol]

128. Phosphate transport via ABC system (PIabc), EC 3.6.3.27
   ATP [cytosol] + H2O [cytosol] + Phosphate [extracellular space] -> ADP [cytosol] + H+ [cytosol] + 2 Phosphate [cytosol]
   Genes: k79_6_11 or k79_6_12 or k79_6_13 or k79_6_14 or (k79_6_13 and k79_6_14) or (k79_6_12 and k79_6_13 and k79_6_14) or (k79_6_11 and k79_6_12 and k79_6_13 and k79_6_14)

129. Phosphate transport in/out via three Na+ symporter (PIt7)
   3 Sodium [extracellular space] + Phosphate [extracellular space] -> 3 Sodium [cytosol] + Phosphate [cytosol]
   Genes: k79_70_33

130. Propanoyl phosphate transport (transport mechanism unknown - evidence from biolog data) (PPAP_Et)
   Propanoyl phosphate [extracellular space] <-> Propanoyl phosphate [cytosol]

131. Diphosphate transport in via ABC system (PPIabc)
   ATP [cytosol] + H2O [cytosol] + Diphosphate [extracellular space] -> ADP [cytosol] + H+ [cytosol] + Phosphate [cytosol] + Diphosphate [cytosol]
   Genes: k79_6_11 and k79_6_12 and k79_6_13 and k79_6_14

132. Tripeptide Opp3 transport (PROHISGLUtr)
   ATP [cytosol] + H2O [cytosol] + Proline-histidine-glutamine tripeptide [extracellular space] -> ADP [cytosol] + H+ [cytosol] + Phosphate [cytosol] + Proline-histidine-glutamine tripeptide [cytosol]
   Genes: k79_47_21 and k79_47_23 and k79_96_57 and k79_96_59 and k79_96_60

133. L-proline transport via ABC system (PROabc)
   ATP [cytosol] + H2O [cytosol] + L-Proline [extracellular space] -> ADP [cytosol] + H+ [cytosol] + Phosphate [cytosol] + L-Proline [cytosol]
   Genes: k79_102_10 or k79_108_41 or k79_110_139 or k79_111_51 or k79_35_6 or k79_59_9 or k79_74_43 or (k79_104_30 and k79_114_75)

134. Putrescine transport via ABC system (PTRCabc), EC 3.6.3.31
   ATP [cytosol] + H2O [cytosol] + Putrescine [extracellular space] -> ADP [cytosol] + H+ [cytosol] + Phosphate [cytosol] + Putrescine [cytosol]
   Genes: k79_103_31 or k79_38_30 or (k79_38_29 and k79_38_30) or (k79_38_27 and k79_38_28 and k79_38_29 and k79_38_30)

135. Riboflavin transport in via proton symport (RIBFLVt2)
   H+ [extracellular space] + Riboflavin C17H20N4O6 [extracellular space] -> H+ [cytosol] + Riboflavin C17H20N4O6 [cytosol]
   Genes: k79_47_4 and k79_47_5 and k79_47_6

136. L-Rhamnose transport (transport mechanism unknown - evidence from biolog data) (RMN_Et)
   L-Rhamnose [extracellular space] <-> L-Rhamnose [cytosol]

137. L-rhamnose transport (ATP-dependent) (RMNabc)
   ATP [cytosol] + H2O [cytosol] + L-Rhamnose [extracellular space] -> ADP [cytosol] + H+ [cytosol] + Phosphate [cytosol] + L-Rhamnose [cytosol]
   Genes: k79_47_23 and k79_66_18 and k79_66_19

138. Salicin transport via PEP:Pyr PTS (SALCpts)
   Phosphoenolpyruvate [cytosol] + Salicin [extracellular space] -> Pyruvate [cytosol] + Salicin 6-phosphate [cytosol]
   Genes: (k79_66_73 and k79_66_74) or (k79_66_73 and k79_66_75) or (k79_50_104 and k79_66_73 and k79_66_74)

139. Tripeptide transport (SERGLUGLNtr)
   ATP [cytosol] + H2O [cytosol] + Serine-glutamine-glycine tripeptide [extracellular space] -> ADP [cytosol] + H+ [cytosol] + Phosphate [cytosol] + Serine-glutamine-glycine tripeptide [cytosol]
   Genes: k79_47_21 and k79_47_23 and k79_96_57 and k79_96_59 and k79_96_60

140. L-serine transport via ABC system (periplasm) (SERabcpp)
   ATP [cytosol] + H2O [cytosol] + L-Serine [periplasm] -> ADP [cytosol] + H+ [cytosol] + Phosphate [cytosol] + L-Serine [cytosol]
   Genes: k79_74_56

141. Siderophore Mediated Iron Acquisition: Staphyloferrin A transport via ABC (SMIA1abc)
   ATP [cytosol] + H2O [cytosol] + Iron bound extracellular staphyloferrin B [extracellular space] -> ADP [cytosol] + Fe2+ [cytosol] + H+ [cytosol] + Phosphate [cytosol] + Staphyloferrin B [cytosol]
   Genes: k79_50_88 and k79_50_90 and k79_50_91

142. STFRNBt
   Staphyloferrin B [cytosol] -> Staphyloferrin B [extracellular space]

143. Siderophore Mediated Iron Acquisition: Staphyloferrin B transport via ABC (SMIA2abc)
   ATP [cytosol] + H2O [cytosol] + Iron bound extracellular staphyloferrin A [extracellular space] -> ADP [cytosol] + Fe2+ [cytosol] + H+ [cytosol] + Phosphate [cytosol] + Staphyloferrin A [cytosol]
   Genes: k79_50_89 and k79_50_90 and k79_50_91

144. Siderophore Mediated Iron Acquisition: Staphyloferrin A export (SMIA1Eabc)
   ATP [cytosol] + H2O [cytosol] + Staphyloferrin A [cytosol] -> ADP [cytosol] + H+ [cytosol] + Phosphate [cytosol] + Staphyloferrin A [extracellular space]
   Genes: k79_50_88 and k79_50_90 and k79_50_91

145. Sulfate transport in via proton symport (SO4t2)
   H+ [extracellular space] + Sulfate [extracellular space] -> H+ [cytosol] + Sulfate [cytosol]
   Genes: k79_74_54

146. Spermidine transport via ABC system (SPMDabc), EC 3.6.3.31
   ATP [cytosol] + H2O [cytosol] + Spermidine [extracellular space] -> ADP [cytosol] + H+ [cytosol] + Phosphate [cytosol] + Spermidine [cytosol]
   Genes: k79_38_28 or k79_38_30 or (k79_38_29 and k79_38_30) or (k79_38_27 and k79_38_28 and k79_38_29 and k79_38_30)

147. Sucrose ABC transporter (periplasm) (SUCRabcpp_syn)
   ATP [cytosol] + H2O [cytosol] + Sucrose [periplasm] -> ADP [cytosol] + H+ [cytosol] + Phosphate [cytosol] + Sucrose [cytosol]
   Genes: k79_11_13 and k79_35_3 and k79_81_12

148. Sucrose transport via PEP:Pyr PTS (SUCpts)
   Phosphoenolpyruvate [cytosol] + Sucrose [extracellular space] -> Pyruvate [cytosol] + Sucrose 6-phosphate [cytosol]
   Genes: k79_112_16 or (k79_66_73 and k79_66_74) or (k79_104_46 and k79_66_73 and k79_66_74) or (k79_112_16 and k79_66_73 and k79_66_74) or (k79_66_73 and k79_66_74 and k79_66_75)

149. Sulfate transport via ABC system (SULabc), EC 3.6.3.25
   ATP [cytosol] + H2O [cytosol] + Sulfate [extracellular space] -> ADP [cytosol] + H+ [cytosol] + Phosphate [cytosol] + Sulfate [cytosol]
   Genes: k79_108_41 or k79_110_157 or k79_116_45 or k79_116_46 or k79_17_48 or k79_22_58 or (k79_114_24 and k79_11_12) or (k79_116_45 and k79_116_46) or (k79_116_45 and k79_17_48) or (k79_116_46 and k79_17_48) or (k79_116_45 and k79_116_46 and k79_17_48)

150. Sulfur diffusion (St)
   Sulfur [extracellular space] <-> Sulfur [cytosol]
   Genes: none (spontaneous)

151. Taurine transport via ABC system (TAURabc), EC 3.6.3.36
   ATP [cytosol] + H2O [cytosol] + Taurine [extracellular space] -> ADP [cytosol] + H+ [cytosol] + Phosphate [cytosol] + Taurine [cytosol]
   Genes: k79_108_41 or k79_22_58 or k79_49_19 or k79_49_20 or (k79_108_41 and k79_49_20)

152. Thymidine transport in via proton symport (THMDt2)
   H+ [extracellular space] + Thymidine [extracellular space] -> H+ [cytosol] + Thymidine [cytosol]
   Genes: k79_110_162

153. Thiamine transport via ABC system (THMabc)
   ATP [cytosol] + H2O [cytosol] + Thiamin [extracellular space] -> ADP [cytosol] + H+ [cytosol] + Phosphate [cytosol] + Thiamin [cytosol]
   Genes: k79_38_21 or (k79_38_20 and k79_38_21)

154. Trehalose  transport via ABC system (TREabc)
   ATP [cytosol] + H2O [cytosol] + Trehalose [extracellular space] -> ADP [cytosol] + H+ [cytosol] + Phosphate [cytosol] + Trehalose [cytosol]
   Genes: k79_2_3 or (k79_112_27 and k79_35_3)

155. Trehalose transport via PEP:Pyr PTS (TREpts), EC 2.7.1.69
   Phosphoenolpyruvate [cytosol] + Trehalose [extracellular space] -> Pyruvate [cytosol] + Alpha,alpha'-Trehalose 6-phosphate [cytosol]
   Genes: (k79_66_76 and k79_76_11) or (k79_112_16 and k79_66_73 and k79_66_74) or (k79_50_104 and k79_66_73 and k79_66_74)

156. Thiosulfate transport via ABC system (TSULabc), EC 3.6.3.25
   ATP [cytosol] + H2O [cytosol] + Thiosulfate [extracellular space] -> ADP [cytosol] + H+ [cytosol] + Phosphate [cytosol] + Thiosulfate [cytosol]
   Genes: k79_108_41 or k79_116_45 or k79_116_46 or k79_17_48 or (k79_116_45 and k79_116_46) or (k79_116_45 and k79_17_48) or (k79_116_46 and k79_17_48) or (k79_116_45 and k79_116_46 and k79_17_48)

157. Urate permease (URATEt_1)
   H+ [extracellular space] + Urate [extracellular space] -> H+ [cytosol] + Urate [cytosol]
   Genes: k79_111_7

158. Uracil transport in via proton symport (URAt2)
   H+ [extracellular space] + Uracil [extracellular space] -> H+ [cytosol] + Uracil [cytosol]
   Genes: k79_111_7 or k79_22_24

159. L-valine transport via ABC system (VALabc)
   ATP [cytosol] + H2O [cytosol] + L-Valine [extracellular space] -> ADP [cytosol] + H+ [cytosol] + Phosphate [cytosol] + L-Valine [cytosol]
   Genes: k79_102_10 or k79_110_139 or k79_35_6 or k79_59_9 or (k79_104_18 and k79_49_26)

160. L valine reversible transport via proton symport (VALt2r)
   H+ [extracellular space] + L-Valine [extracellular space] -> H+ [cytosol] + L-Valine [cytosol]
   Genes: k79_110_191

161. Xanthine transport in via proton symport (XANt2)
   H+ [extracellular space] + Xanthine [extracellular space] -> H+ [cytosol] + Xanthine [cytosol]
   Genes: k79_111_7

162. Xylotriose ABC transport (XYL3abc)
   ATP [cytosol] + H2O [cytosol] + Xylotriose [extracellular space] -> ADP [cytosol] + H+ [cytosol] + Phosphate [cytosol] + Xylotriose [cytosol]
   Genes: k79_47_23 and k79_94_34

163. Oligo-xylan ABC transport (XYLANabc)
   ATP [cytosol] + H2O [cytosol] + Xylan (4 backbone units, 1 glcur side chain) [extracellular space] -> ADP [cytosol] + H+ [cytosol] + Phosphate [cytosol] + Xylan (4 backbone units, 1 glcur side chain) [cytosol]
   Genes: (k79_47_23 and k79_94_34) or (k79_66_18 and k79_66_19 and k79_66_20 and k79_66_21)

164. Xylobiose ABC transport (XYLBabc)
   ATP [cytosol] + H2O [cytosol] + Xylobiose [extracellular space] -> ADP [cytosol] + H+ [cytosol] + Phosphate [cytosol] + Xylobiose [cytosol]
   Genes: k79_47_23 and k79_94_34

165. D-xylose transport via ABC system (XYLabc)
   ATP [cytosol] + H2O [cytosol] + D-Xylose [extracellular space] -> ADP [cytosol] + H+ [cytosol] + Phosphate [cytosol] + D-Xylose [cytosol]
   Genes: k79_38_84 or (k79_47_23 and k79_94_34) or (k79_66_18 and k79_66_19 and k79_66_20 and k79_66_21)

166. D-xylose transport in via proton symport (XYLt2)
   H+ [extracellular space] + D-Xylose [extracellular space] -> H+ [cytosol] + D-Xylose [cytosol]
   Genes: k79_108_44

167. Zinc transport via ABC system (ZNabc), EC 3.6.3.5
   ATP [cytosol] + H2O [cytosol] + Zinc [extracellular space] -> ADP [cytosol] + H+ [cytosol] + Phosphate [cytosol] + Zinc [cytosol]
   Genes: k79_114_75 or k79_116_129 or k79_66_20 or k79_85_19 or (k79_114_52 and k79_114_79) or (k79_114_74 and k79_114_75) or (k79_114_75 and k79_114_76) or (k79_114_75 and k79_114_79)

168. Facilitated diffusion (r0963)
   Folate [extracellular space] -> Folate [cytosol]
   Genes: k79_47_4 and k79_47_5 and k79_47_6

169. Acetoin transport via ABC system (ACTNabc)
   R Acetoin [extracellular space] + ATP [cytosol] + H2O [cytosol] -> R Acetoin [cytosol] + ADP [cytosol] + H+ [cytosol] + Phosphate [cytosol]
   Genes: k79_110_185 or (k79_49_26 and k79_70_22 and k79_70_23)

170. Acetoin efflux  via ABC system (ACTNabc1)
   R Acetoin [cytosol] + ATP [cytosol] + H2O [cytosol] -> R Acetoin [extracellular space] + ADP [cytosol] + H+ [cytosol] + Phosphate [cytosol]
   Genes: k79_49_26 and k79_70_22 and k79_70_23

171. Choline transport via ABC system (CHLabc)
   ATP [cytosol] + Choline [extracellular space] + H2O [cytosol] -> ADP [cytosol] + Choline [cytosol] + H+ [cytosol] + Phosphate [cytosol]
   Genes: k79_108_41 or k79_22_58 or k79_70_26 or (k79_114_75 and k79_22_58)

172. T00114b (CHLabc_rev)
   ATP [cytosol] + Choline [cytosol] + H2O [cytosol] -> ADP [cytosol] + Choline [extracellular space] + H+ [cytosol] + Phosphate [cytosol]

173. Cobalt (Co+2) transport via diffusion (extracellular to cytoplasm) (COBALTt5)
   Co2+ [cytosol] <-> Co2+ [extracellular space]
   Genes: k79_110_148 or k79_116_79 or k79_82_62

174. Cobalt transport via ABC system (COabc)
   ATP [cytosol] + Co2+ [extracellular space] + H2O [cytosol] -> ADP [cytosol] + Co2+ [cytosol] + H+ [cytosol] + Phosphate [cytosol]
   Genes: k79_38_21 or k79_47_4 or k79_47_5 or k79_66_20 or (k79_47_4 and k79_47_5 and k79_47_6)

175. Copper transport via ABC system (Cuabc), EC 3.6.3.4
   ATP [cytosol] + Copper [extracellular space] + H2O [cytosol] -> ADP [cytosol] + Copper [cytosol] + H+ [cytosol] + Phosphate [cytosol]
   Genes: k79_85_3

176. Copper export via ATPase (Cut1), EC 3.6.3.4
   ATP [cytosol] + Copper [cytosol] + H2O [cytosol] -> ADP [cytosol] + Copper [extracellular space] + H+ [cytosol] + Phosphate [cytosol]
   Genes: k79_85_3

177. D-methionine transport via ABC system (METDabc)
   ATP [cytosol] + H2O [cytosol] + D-Methionine [extracellular space] -> ADP [cytosol] + H+ [cytosol] + D-Methionine [cytosol] + Phosphate [cytosol]
   Genes: (k79_104_29 and k79_74_44) or (k79_102_10 and k79_102_11 and k79_59_9) or (k79_104_29 and k79_104_30 and k79_104_31) or (k79_104_29 and k79_104_30 and k79_74_45) or (k79_74_43 and k79_74_44 and k79_74_45)

178. Methionine antiporter (METte)
   H+ [extracellular space] + D-Methionine [cytosol] -> H+ [cytosol] + D-Methionine [extracellular space]
   Genes: k79_38_18

179. Magnesium transport via ABC system (MG2abc), EC 3.6.3.2
   ATP [cytosol] + H2O [cytosol] + Magnesium [extracellular space] -> ADP [cytosol] + H+ [cytosol] + Magnesium [cytosol] + Phosphate [cytosol]
   Genes: k79_82_62

180. Magnesium transport in/out via permease (no H+) (MGt5)
   Magnesium [cytosol] <-> Magnesium [extracellular space]
   Genes: k79_110_112 or k79_110_148 or k79_116_79 or k79_50_70 or k79_82_62

181. D-ribose transport via ABC system (RIBabc), EC 3.6.3.17
   ATP [cytosol] + H2O [cytosol] + D-Ribose [extracellular space] -> ADP [cytosol] + H+ [cytosol] + Phosphate [cytosol] + D-Ribose [cytosol]
   Genes: k79_38_84 or k79_74_56 or (k79_108_45 and k79_112_26) or (k79_112_27 and k79_35_3) or (k79_112_25 and k79_112_26 and k79_112_27 and k79_35_3)

182. D ribose transport out via ABC system (RIBabc1)
   ATP [cytosol] + H2O [cytosol] + D-Ribose [cytosol] -> ADP [cytosol] + H+ [cytosol] + Phosphate [cytosol] + D-Ribose [extracellular space]
   Genes: k79_38_84